A KEGG organism pathway
Organism: Corynebacterium sp. NML98-0116 (Prokaryotes > Bacteria > Actinomycetota > Corynebacterium)
The steps and any description are KEGG's general ones. This genome's genes are matched to them by orthology.
Only part of this genome's gene assignments is listed here.

## Genes
* BJP05_01410: exodeoxyribonuclease III [K01142; EC 3.1.11.2]
* BJP05_08380: exodeoxyribonuclease III [K01142; EC 3.1.11.2]
* BJP05_07130: DNA-3-methyladenine glycosidase [K01246; EC 3.2.2.20]
* BJP05_05860: DNA ligase (NAD(+)) LigA [K01972; EC 6.5.1.2]
* BJP05_05515: DNA polymerase I [K02335; EC 2.7.7.7]
* BJP05_01755: adenine glycosylase [K03575; EC 3.2.2.31]
* BJP05_05645: uracil-DNA glycosylase [K03648; EC 3.2.2.27]
* BJP05_07010: 3-methyladenine DNA glycosylase [K03652; EC 3.2.2.21]
* BJP05_07280: endonuclease [K05522; EC 3.2.2.-, 4.2.99.18]
* BJP05_00600: DNA glycosylase [K10563; EC 3.2.2.23, 4.2.99.18]
* BJP05_03860: DNA-formamidopyrimidine glycosylase [K10563; EC 3.2.2.23, 4.2.99.18]
* BJP05_09865: endonuclease III [K10773; EC 3.2.2.-, 4.2.99.18]

Name of this pathway: Base excision repair - Corynebacterium sp. NML98-0116
KEGG pathway corn03410
Class: Genetic Information Processing > Replication and repair

Base excision repair (BER) is the predominant DNA damage repair pathway for the processing of small base lesions, derived from oxidation and alkylation damages. BER is normally defined as DNA repair initiated by lesion-specific DNA glycosylases and completed by either of the two sub-pathways: short-patch BER where only one nucleotide is replaced and long-patch BER where 2-13 nucleotides are replaced. Each sub-pathway of BER relies on the formation of protein complexes that assemble at the site of the DNA lesion and facilitate repair in a coordinated fashion. This process of complex formation appears to provide an increase in specificity and efficiency to the BER pathway, thereby facilitating the maintenance of genome integrity by preventing the accumulation of highly toxic repair intermediates.
